BPE_RA12 (Devlin-Moyer/macaw): Nitrogen metabolism
Organism: an organism or community that the file does not name
3 reactions and 4 genes.

1. ethylnitronate:oxygen 2-oxidoreductase (nitrite-forming), EC 1.13.12.16
   Oxygen + Reduced FMN + Ethylnitronate => H2O + FMN + Acetaldehyde + Nitrite  (system)
   Genes: BP3306

2. ATP:carbamate phosphotransferase, EC 2.7.2.2, 6.3.5.5
   ADP + Carbamoyl phosphate => ATP + Carbamate  (system)
   Genes: BP1453 or BP1452

3. carbonate hydro-lyase (carbon-dioxide-forming), EC 4.2.1.1
   H2O + CO2 => H+ + HCO3-  (system)
   Genes: BP3425

Genes: BP3306, BP1453, BP1452, BP3425